One subsystem of Gut microbiome atlas model msp_1458, a genome-scale metabolic model of [Christensenellaceae] bacterium Phil10 (metagenomic species pangenome msp_1458): 4 reactions.
The model file names no subsystems; reactions are grouped by the subsystem or pathway that their identifiers have in BiGG, VMH, KEGG or MetaCyc, so a group may be only a fragment of its pathway.

1. 3alpha,7alpha-Dihydroxy-5beta-cholestane:NAD+ oxidoreductase, EC 1.1.1.50, 1.1.1.53
   NADH + H+ + 7alpha-Hydroxy-5beta-cholestan-3-one → NAD + 5beta-Cholestane-3alpha,7alpha-diol  (cytosol)

2. 3alpha,7alpha-Dihydroxy-5beta-cholestane:NADP+ oxidoreductase, EC 1.1.1.50, 1.1.1.53
   NADPH + H+ + 7alpha-Hydroxy-5beta-cholestan-3-one → NADP + 5beta-Cholestane-3alpha,7alpha-diol  (cytosol)

3. 3alpha,7alpha,12alpha-Trihydroxy-5beta-cholestane:NAD+, EC 1.1.1.50, 1.1.1.53
   NADH + H+ + 7alpha,12alpha-Dihydroxy-5beta-cholestan-3-one → NAD + 3alpha,7alpha,12alpha-Trihydroxycoprostane  (cytosol)

4. 3alpha,7alpha,12alpha-Trihydroxy-5beta-cholestane:NADP+, EC 1.1.1.50, 1.1.1.53
   NADPH + H+ + 7alpha,12alpha-Dihydroxy-5beta-cholestan-3-one → NADP + 3alpha,7alpha,12alpha-Trihydroxycoprostane  (cytosol)

Subsystem: Primary bile acid biosynthesis